L-lysine fermentation to acetate and butanoate in an organism or community that the file does not name
Subsystem of Clostridium_sp_M62 (aitorres2/Analysis-of-Metabolic-Interactions-in-a-Synthetic-Consortium-Including-Butyrogenic-Gut-Microbes), a genome-scale metabolic model of an organism or community that the file does not name. It holds 5 reactions and 7 genes.

1. acetyl-CoA:phosphate acetyltransferase (rxn00173_c0), EC 2.3.1.8
   Phosphate + Acetyl-CoA ⇌ CoA + Acetylphosphate  (cytosol)
   Genes: contig_4_169826_168834
   KEGG R00230; MetaNetX MNXR103319

2. ATP:acetate phosphotransferase (rxn00225_c0), EC 2.7.2.1
   ATP + Acetate ⇌ ADP + Acetylphosphate  (cytosol)
   Genes: contig_4_168663_167476
   KEGG R00315; MetaNetX MNXR95269

3. Acetyl-CoA:acetyl-CoA C-acetyltransferase (rxn00178_c0), EC 2.3.1.16, 2.3.1.9
   2 Acetyl-CoA ⇌ CoA + Acetoacetyl-CoA  (cytosol)
   Genes: contig_34_83763_82588
   KEGG R00238; MetaNetX MNXR95194

4. Butyryl-CoA dehydrogenase (Etf complex) (rxn90001_c0), EC 1.3.1.109
   2 NADH + Crotonyl-CoA + 2 Oxidizedferredoxin → 2 NAD + Butyryl-CoA + 2 Reducedferredoxin  (cytosol)
   Genes: contig_34_78333_77320 and contig_34_79148_78369 and contig_34_80452_79301

5. butanoyl-CoA:acetyl-CoA C-butanoyltransferase (rxn00874_c0), EC 2.3.1.9, 2.3.1.16
   Acetyl-CoA + Butyryl-CoA ⇌ CoA + 3-Oxohexanoyl-CoA  (cytosol)
   Genes: contig_34_83769_82594
   KEGG R01177; MetaNetX MNXR95196